Path2Models BMID000000141463: alpha-Linolenic acid metabolism
Organism: Streptococcus pyogenes serotype M18 (strain MGAS8232)
3 reactions and 1 gene.
The model assigns no subsystems; reactions are grouped by the KEGG pathway of their KEGG reaction, so a group may be only a fragment of its pathway. Arrows are two-way because the pipeline did not curate directions.

- H2O + OPC6-trans-2-enoyl-CoA ⇌ OPC6-3-hydroxyacyl-CoA in the intracellular. R07893 (EC 4.2.1.17, 4.2.1.74), encoded by MetaCyc_GHJG_1578_MONOMER.
- H2O + OPC8-trans-2-enoyl-CoA ⇌ OPC8-3-hydroxyacyl-CoA in the intracellular. R07889 (EC 4.2.1.17, 4.2.1.74), encoded by MetaCyc_GHJG_1578_MONOMER.
- H2O + OPC4-trans-2-enoyl-CoA ⇌ OPC4-3-hydroxyacyl-CoA in the intracellular. R07897 (EC 4.2.1.17, 4.2.1.74), encoded by MetaCyc_GHJG_1578_MONOMER.